Galactose metabolism in an organism or community that the file does not name
Subsystem of SRR9275136.asm1 (Gibbons-Lab/2021_microbiome_course_data), a genome-scale metabolic model of an organism or community that the file does not name. It holds 3 reactions and 2 genes.
The model file names no subsystems; reactions are grouped by the subsystem or pathway that their identifiers have in BiGG, VMH, KEGG or MetaCyc, so a group may be only a fragment of its pathway.

reaction | equation | compartment | EC | gene rule | PMID
Galactose-6-phosphate isomerase | D-Galactose 6-phosphate ⇌ D-Tagatose 6-phosphate | cytosol | - | - | -
Galactose 1 phosphate uridylyltransferase | Alpha-D-Galactose 1-phosphate + H+ + UTP ⇌ Diphosphate + UDPgalactose | cytosol | 2.7.7.10, 2.7.7.64 | k141_17_36 | -
Raffinose galactohydrolase | H2O + Raffinose → D-Galactose + Sucrose | cytosol | 3.2.1.22 | k141_23_8 | -

Genes: k141_17_36, k141_23_8